Burkholderia.gladioli_8_model (LanCong07/maize): Transport, Outer Membrane Porin
Organism: Burkholderia gladioli
39 reactions and 1 gene.
The model file names no subsystems; reactions are grouped by the subsystem or pathway that their identifiers have in BiGG, VMH, KEGG or MetaCyc, so a group may be only a fragment of its pathway.

reaction | equation | compartment | EC | gene rule | PMID
CO2 transport via diffusion (extracellular to periplasm) | CO2 [extracellular space] <=> CO2 [periplasm] | several | - | none (spontaneous) | -
H2O transport via diffusion (extracellular to periplasm) | H2O [extracellular space] <=> H2O [periplasm] | several | - | bin1_SPAdes_re_assembly_contigs_fa_88 (can also be spontaneous) | -
Boundary reactions, extracellular space, both ways: Meso-2,6-Diaminoheptanedioate; L-alanine-D-glutamate-meso-2,6-diaminoheptanedioate; L-alanine-D-glutamate-meso-2,6-diaminoheptanedioate-D-alanine; Acetoacetate; Acetate; D-Alanyl-D-alanine; N-Acetyl-D-glucosamine(anhydrous)N-Acetylmuramic acid; L-Arginine; L-Aspartate; Butyrate (n-C4:0); Chloramphenicol; Doxorubicin; Formate; L-Fucose; Fusidic acid; D-Galactarate; D-Gluconate; D-Glucarate; L-Glutamine; L-Glutamate; L-Histidine; Hexanoate (n-C6:0); L-Isoleucine; Indole; Myo-Inositol; Magnesium; Nicotinate; Propanal; Propionate (n-C3:0); L-Proline; Pyruvate; Shikimate; L-Tryptophan; Tetracycline; Uracil; L-Valine; Xanthine.